One subsystem of Generated by homology with MetaCyc database (JunGeng/Microbiota-D3), a genome-scale metabolic model of Parabacteroides distasonis ATCC 8503: 3 reactions and 3 genes.

reaction | equation | compartment | EC | gene rule | PMID
arginase | L-arginine + H2O <-> L-ornithine + urea | system | 3.5.3.1 | rocF [WP_005861034.1] | -
ornithine aminotransferase;ornithine delta-transaminase;ornithine delta-aminotransferase;ornithine-delta-aminotransferase | 2-oxoglutarate + L-ornithine <-> L-glutamate + L-glutamate-5-semialdehyde | system | 2.6.1.13 | WP_005861033.1 | -
1-pyrroline-5-carboxylate dehydrogenase;Delta1-pyrroline-5-carboxylate dehydrogenase;L-glutamate gamma-semialdehyde dehydrogenase | L-glutamate-5-semialdehyde + NAD+ + H2O -> L-glutamate + NADH + 2 H+ | system | 1.2.1.88 | WP_005854238.1 | -

Genes: WP_005854238.1, rocF, WP_005861033.1

Subsystem: L-arginine degradation I (arginase pathway)